AGORA2 Escherichia coli 99 0713: Butanoate metabolism
Organism: Escherichia coli 99 0713
8 reactions and 7 genes.

1. (S)-3-Hydroxybutanoyl-coa[c] 3-epimerase, EC 5.1.2.3
   (S)-3-hydroxybutanoyl-CoA(4-) ⇌ (R)-3-hydroxybutanoyl-CoA(4-)  (cytosol)
   Genes: (BE07_RS09965 or BE07_RS02835) or (BE07_RS02835 or BE07_RS09965)
   MetaNetX MNXR6494

2. Acetyl-CoA:acetoacetyl-CoA transferase, reversible, EC 2.8.3.8
   Acetoacetyl-CoA + Acetate ⇌ Acetoacetate + Acetyl-CoA  (cytosol)
   Genes: BE07_RS13290 and BE07_RS13290
   MetaNetX MNXR340

3. Acetyl-CoA:butyrate-CoA transferase, reversible, EC 2.8.3.8
   Acetate + Butanoyl-CoA ⇌ Acetyl-CoA + Butyrate  (cytosol)
   Genes: BE07_RS13290 and BE07_RS13290
   MetaNetX MNXR980

4. glutaryl-CoA dehydrogenase, EC 1.3.8.6
   FAD + glutaryl-CoA(5-) + H+ → crotonoyl-CoA(4-) + CO2 + FADH2  (cytosol)
   MetaNetX MNXR83034

5. acyl-CoA dehydrogenase (butanoyl-CoA), EC 1.3.8.1
   crotonoyl-CoA(4-) + H+ + NADH ⇌ Butanoyl-CoA + NAD+  (cytosol)
   Genes: BE07_RS21795
   MetaNetX MNXR410

6. malate decarboxylating oxidoreductase (decarboxylating), EC 1.1.1.83
   D-Malate + NAD+ → CO2 + NADH + Pyruvate  (cytosol)
   Genes: BE07_RS12755 and BE07_RS12755
   MetaNetX MNXR3382

7. succinate-semialdehyde dehydrogenase (NAD), reversible, EC 1.2.1.16, 1.2.1.24
   H2O + NAD+ + Succinic semialdehyde ⇌ 2 H+ + NADH + Succinate  (cytosol)
   Genes: BE07_RS14010
   MetaNetX MNXR4909

8. succinate-semialdehyde dehydrogenase (NADP), reversible, EC 1.2.1.16
   H2O + NADP+ + Succinic semialdehyde ⇌ 2 H+ + NADPH + Succinate  (cytosol)
   Genes: BE07_RS08305
   MetaNetX MNXR4910

Genes: BE07_RS09965, BE07_RS02835, BE07_RS13290, BE07_RS21795, BE07_RS12755, BE07_RS14010, BE07_RS08305